Glycerophospholipid metabolism in Escherichia coli 1827 70 (part 1 of 2)
Subsystem of AGORA2 Escherichia coli 1827 70, a genome-scale metabolic model of Escherichia coli 1827 70, version 2.01. It holds 202 reactions and 66 genes.

- 1-Alkenyl-2-acylglycerol + CDPcholine <-> Choline plasmalogen + CMP + H+ in the cytosol. CDPcholine:1-alkenyl-2-acylglycerol cholinephosphotransferase, encoded by WP_001297350.1.
- 1-alkyl-sn-glycerol 3-phosphate(1-) + Acetyl-CoA + H+ <-> 2-Acetyl-1-alkyl-sn-glycero-3-phosphate + CoA in the cytosol. Acetyl-CoA:1-alkyl-sn-glycero-3-phosphate 2-O-acetyltransferase, encoded by EC182770_RS01310 or WP_000989419.1.
- 14-methyl-hexa-decanoyl-ACP + CoA <-> acyl carrier protein + fa12coa,Anteiso-C17:0 CoA Anteisoheptadecanoyl-CoA in the cytosol. 14-methyl-hexa-decanoyl-ACP[acyl-carrier-protein] transferase (EC 2.3.1.180), encoded by EC182770_RS08815. MetaNetX MNXR53361.
- 2-methylbutanoyl-CoA(4-) + acyl carrier protein <-> 2-methylbutanoyl-ACP,2-methylbutyryl-ACP + CoA in the cytosol. 2-methylbutanoyl-CoA[acyl-carrier-protein] transferase (EC 2.3.1.180), encoded by EC182770_RS08815. MetaNetX MNXR53357.
- 12-methyl-tetra-decanoyl-ACP + CoA <-> acyl carrier protein + fa4coa,Anteiso-C15:0 CoA Anteisopentadecanoyl-CoA in the cytosol. 12-methyl-tetra-decanoyl-ACP[acyl-carrier-protein] transferase (EC 2.3.1.180), encoded by EC182770_RS08815. MetaNetX MNXR53360.
- acyl carrier protein + isobutyryl-CoA(4-) <-> 2-methylpropionyl-ACP,isobutyryl-ACP + CoA in the cytosol. 2-methylpropionyl-CoA[acyl-carrier-protein] transferase (EC 2.3.1.180), encoded by EC182770_RS08815. MetaNetX MNXR53359.
- 14-methyl-pentadecanoyl-ACP + CoA <-> acyl carrier protein + fa6coa,Iso-C16:0 CoA Isohexadecanoyl-CoA in the cytosol. 14-methyl-pentadecanoyl-ACP[acyl-carrier-protein] transferase (EC 2.3.1.180), encoded by EC182770_RS08815. MetaNetX MNXR53365.
- 15-methyl-hexa-decanoyl-ACP + CoA <-> acyl carrier protein + fa11coa, Iso-C17:0 CoA Isoheptadecanoyl-CoA in the cytosol. 15-methyl-hexa-decanoyl-ACP[acyl-carrier-protein] transferase (EC 2.3.1.180), encoded by EC182770_RS08815. MetaNetX MNXR53363.
- 13-methyl-tetra-decanoyl-ACP + CoA <-> acyl carrier protein + fa3coa,Iso-C15:0 CoA Isopentadecanoyl-CoA in the cytosol. 13-methyl-tetra-decanoyl-ACP[acyl-carrier-protein] transferase (EC 2.3.1.180), encoded by EC182770_RS08815. MetaNetX MNXR53362.
- 12-methyl-tridecanoyl-ACP + CoA <-> acyl carrier protein + fa1coa,Iso-C14:0 CoA Isotetradecanoyl-CoA in the cytosol. 12-methyl-tridecanoyl-ACP[acyl-carrier-protein] transferase (EC 2.3.1.180), encoded by EC182770_RS08815. MetaNetX MNXR53364.
- acyl carrier protein + Isovaleryl-CoA <-> 3-methylbutanoyl-ACP,isovaleryl-ACP + CoA in the cytosol. 3-methylbutanoyl-CoA[acyl-carrier-protein] transferase (EC 2.3.1.180), encoded by EC182770_RS08815. MetaNetX MNXR53358.
- CoA + Palmitoyl-ACP (n-C16:0ACP) <-> acyl carrier protein + Palmitoyl-CoA (n-C16:0CoA) in the cytosol. hexadecanoyl-ACP[acyl-carrier-protein] transferase (EC 2.3.1.180), encoded by EC182770_RS08815. MetaNetX MNXR78083.
- CoA + Octadecanoyl-ACP (n-C18:0ACP) <-> acyl carrier protein + Stearoyl-CoA (n-C18:0CoA) in the cytosol. stearyl-ACP[acyl-carrier-protein] transferase (EC 2.3.1.180), encoded by EC182770_RS08815. MetaNetX MNXR53368.
- CoA + Myristoyl-ACP (n-C14:0ACP) <-> acyl carrier protein + Tetradecanoyl-CoA (n-C14:0CoA) in the cytosol. tetradecanoyl-ACP[acyl-carrier-protein] transferase (EC 2.3.1.180), encoded by EC182770_RS08815. MetaNetX MNXR53366.
- 1-tetradecanoyl-sn-glycerol 3-phosphate + Tetradecanoyl-CoA (n-C14:0CoA) -> CoA + 1,2-ditetradecanoyl-sn-glycerol 3-phosphate in the cytosol. myristoyl-1-acylglycerol-3-phosphate O-acyltransferase (EC 2.3.1.51), encoded by WP_000965722.1 or EC182770_RS16820. MetaNetX MNXR94333.
- CTP + H+ + 1,2-ditetradecanoyl-sn-glycerol 3-phosphate -> CDP-1,2-ditetradecanoylglycerol + Diphosphate in the cytosol. CDP-diacylglycerol synthetase (n-C14:0) (EC 2.7.7.41), encoded by EC182770_RS03855 or WP_000922446.1. MetaNetX MNXR82152.
- CDP-1,2-ditetradecanoylglycerol + H2O -> CMP + 2 H+ + 1,2-ditetradecanoyl-sn-glycerol 3-phosphate in the cytosol. CDP-Diacylglycerol pyrophostatase (n-C14:0) (EC 3.6.1.26), encoded by EC182770_RS11905. MetaNetX MNXR81884.
- CDP-1,2-ditetradecanoylglycerol + Glycerol 3-phosphate -> CMP + H+ + Phosphatidylglycerophosphate (ditetradecanoyl, n-C14:0) in the cytosol. Phosphatidylglycerol synthase (n-C14:0) (EC 2.7.8.5), encoded by WP_001160187.1 or EC182770_RS10700 or EC182770_RS22830. MetaNetX MNXR69693.
- H2O + Phosphatidylglycerophosphate (ditetradecanoyl, n-C14:0) -> Phosphatidylglycerol (ditetradecanoyl, n-C14:0) + phosphate in the cytosol. phosphatidylglycerol phosphate phosphatase (n-C14:0) (EC 3.1.3.27), encoded by (WP_000154044.1 or EC182770_RS05090) or (EC182770_RS10170 or WP_001256538.1). MetaNetX MNXR94243.
- 2 Phosphatidylglycerol (ditetradecanoyl, n-C14:0) <-> cardiolipin (tetratetradecanoyl, n-C14:0) + Glycerol in the cytosol. myristoyl-cardiolipin synthase (EC 2.7.8.-), encoded by EC182770_RS09990 or EC182770_RS06930. MetaNetX MNXR94338.
- 2 Phosphatidylglycerol (dihexadecanoyl, n-C16:0) <-> cardiolipin (tetrahexadecanoyl, n-C16:0) + Glycerol in the cytosol. palmitoyl-cardiolipin synthase (EC 2.7.8.-), encoded by EC182770_RS09990 or EC182770_RS06930. MetaNetX MNXR80553.
- 2 Phosphatidylglycerol (dioctadecanoyl, n-C18:0) <-> cardiolipin (tetraoctadecanoyl, n-C18:0) + Glycerol in the cytosol. stearoyl-cardiolipin synthase (EC 2.7.8.-), encoded by EC182770_RS09990 or EC182770_RS06930. MetaNetX MNXR80555.
- 2 Phosphatidylglycerol (12-methyl-tetradecanoyl, anteiso-C15) <-> cardiolipin (12-methyl-tetradecanoyl, anteiso-C15) + Glycerol in the cytosol. anteisopentadecanoyl-cardiolipin synthase (EC 2.7.8.-), encoded by EC182770_RS09990 or EC182770_RS06930. MetaNetX MNXR80560.
- 2 Phosphatidylglycerol (14-methyl-hexadecanoyl, anteiso-C17) <-> cardiolipin (14-methyl-hexadecanoyl, anteiso-C17) + Glycerol in the cytosol. anteisoheptadecanoyl-cardiolipin synthase (EC 2.7.8.-), encoded by EC182770_RS06930 or EC182770_RS09990. MetaNetX MNXR80557.
- 2 Phosphatidylglycerol (12-methyltridecanoyl, iso-C14) <-> cardiolipin (12-methyl-tridecanoyl, iso-C14) + Glycerol in the cytosol. isotetradecanoyl-cardiolipin synthase (EC 2.7.8.-), encoded by EC182770_RS06930 or EC182770_RS09990. MetaNetX MNXR80558.
- 2 Phosphatidylglycerol (13-methyltetradecanoyl, iso-C15) <-> cardiolipin (13-methyl-tetradecanoyl, iso-C15) + Glycerol in the cytosol. isopentadecanoyl-cardiolipin synthase (EC 2.7.8.-), encoded by EC182770_RS09990 or EC182770_RS06930. MetaNetX MNXR80559.
- 2 Phosphatidylglycerol (14-methylpentadecanoyl, iso-C16) <-> cardiolipin (14-methyl-pentadecanoyl, iso-C16) + Glycerol in the cytosol. isohexadecanoyl-cardiolipin synthase (EC 2.7.8.-), encoded by EC182770_RS09990 or EC182770_RS06930. MetaNetX MNXR80561.
- 2 Phosphatidylglycerol (15-methyl-hexadecanoyl, iso-C17) <-> cardiolipin (15-methyl-hexadecanoyl, iso-C17) + Glycerol in the cytosol. isoheptadecanoyl-cardiolipin synthase (EC 2.7.8.-), encoded by EC182770_RS06930 or EC182770_RS09990. MetaNetX MNXR80556.
- Glycerol + NAD+ -> glycerone + H+ + NADH in the cytosol. Glycerol dehydrogenase (EC 1.1.1.6), encoded by (EC182770_RS05940 or EC182770_RS11760 or WP_000374004.1) or (EC182770_RS05940 or WP_000374004.1 or EC182770_RS11760). MetaNetX MNXR69172.
- ATP + Glycerol -> ADP + Glycerol 3-phosphate + H+ in the cytosol. Glycerol Kinase (EC 2.7.1.30), encoded by WP_029208390.1 or EC182770_RS11860. Rhea 21647; KEGG R00847; MetaNetX MNXR100348.
- Dodecanoyl-ACP (n-C12:0ACP) + Glycerol 3-phosphate -> 1-acyl-sn-glycerol 3-phosphate(2-) + acyl carrier protein in the cytosol. glycerol-3-phosphate acyltransferase (C12:0) (EC 2.3.1.15), encoded by (EC182770_RS24290 or WP_001272796.1) or (EC182770_RS16605 and EC182770_RS08805). MetaNetX MNXR55513.
- 1-acyl-sn-glycerol 3-phosphate(2-) + Dodecanoyl-ACP (n-C12:0ACP) -> acyl carrier protein + 1,2-didodecanoyl-sn-glycerol 3-phosphate in the cytosol. 1-tetradecanoyl-sn-glycerol 3-phosphate O-acyltransferase (n-C12:0) (EC 2.3.1.51), encoded by EC182770_RS16820 or WP_000965722.1. MetaNetX MNXR68311.
- CTP + H+ + 1,2-didodecanoyl-sn-glycerol 3-phosphate -> CDP-1,2-didodecanoylglycerol + Diphosphate in the cytosol. CDP-diacylglycerol synthetase (n-C12:0) (EC 2.7.7.41), encoded by WP_000922446.1 or EC182770_RS03855. MetaNetX MNXR68647.
- CDP-1,2-didodecanoylglycerol + H2O -> CMP + 2 H+ + 1,2-didodecanoyl-sn-glycerol 3-phosphate in the cytosol. CDP-Diacylglycerol pyrophostatase (n-C12:0) (EC 3.6.1.26), encoded by EC182770_RS11905. MetaNetX MNXR68488.
- CDP-1,2-didodecanoylglycerol + Glycerol 3-phosphate -> CMP + H+ + Phosphatidylglycerophosphate (didodecanoyl, n-C12:0) in the cytosol. Phosphatidylglycerol synthase (n-C12:0) (EC 2.7.8.5), encoded by EC182770_RS22830 or EC182770_RS10700 or WP_001160187.1. MetaNetX MNXR69692.
- H2O + Phosphatidylglycerophosphate (didodecanoyl, n-C12:0) -> Phosphatidylglycerol (didodecanoyl, n-C12:0) + phosphate in the cytosol. phosphatidylglycerol phosphate phosphatase (n-C14:0) (EC 3.1.3.27), encoded by (EC182770_RS05090 or WP_000154044.1) or (EC182770_RS10170 or WP_001256538.1). MetaNetX MNXR69680.
- CDP-1,2-didodecanoylglycerol + L-serine -> CMP + H+ + phosphatidylserine (didodecanoyl, n-C12:0) in the cytosol. Phosphatidylserine syntase (n-C12:0) (EC 2.7.8.8), encoded by EC182770_RS19170. MetaNetX MNXR69812.
- H+ + phosphatidylserine (didodecanoyl, n-C12:0) -> CO2 + phosphatidylethanolamine (didodecanoyl, n-C12:0) in the cytosol. Phosphatidylserine decarboxylase (n-C12:0) (EC 4.1.1.65), encoded by EC182770_RS23600. MetaNetX MNXR84034.
- 1-acyl-sn-glycerol 3-phosphate(2-) + H2O -> laurate + Glycerol 3-phosphate + H+ in the cytosol. Lysophospholipase L1 (2-acylglycerophosphotidate, n-C12:0) (EC 3.1.1.5), encoded by WP_000487640.1 or EC182770_RS12370. MetaNetX MNXR3269.
- Glycerol 3-phosphate + Myristoyl-ACP (n-C14:0ACP) -> 1-tetradecanoyl-sn-glycerol 3-phosphate + acyl carrier protein in the cytosol. glycerol-3-phosphate acyltransferase (C14:0) (EC 2.3.1.15), encoded by (EC182770_RS24290 or WP_001272796.1) or (EC182770_RS16605 and EC182770_RS08805). MetaNetX MNXR69065.
- 1-tetradecanoyl-sn-glycerol 3-phosphate + Myristoyl-ACP (n-C14:0ACP) -> acyl carrier protein + 1,2-ditetradecanoyl-sn-glycerol 3-phosphate in the cytosol. 1-tetradecanoyl-sn-glycerol 3-phosphate O-acyltransferase (n-C14:0) (EC 2.3.1.51), encoded by EC182770_RS16820 or WP_000965722.1. MetaNetX MNXR81582.
- 1-tetradecanoyl-sn-glycerol 3-phosphate + H2O -> Glycerol 3-phosphate + H+ + tetradecanoate (n-C14:0) in the cytosol. Lysophospholipase L1 (2-acylglycerophosphotidate, n-C14:0) (EC 3.1.1.5), encoded by EC182770_RS12370 or WP_000487640.1. MetaNetX MNXR3270.
- Glycerol 3-phosphate + cis-tetradec-7-enoyl-[acyl-carrier protein] (n-C14:1) -> 1-tetradec-7-enoyl-sn-glycerol 3-phosphate + acyl carrier protein in the cytosol. glycerol-3-phosphate acyltransferase (C14:1) (EC 2.3.1.15), encoded by (WP_001272796.1 or EC182770_RS24290) or (EC182770_RS16605 and EC182770_RS08805). MetaNetX MNXR69066.
- 1-tetradec-7-enoyl-sn-glycerol 3-phosphate + cis-tetradec-7-enoyl-[acyl-carrier protein] (n-C14:1) -> acyl carrier protein + 1,2-ditetradec-7-enoyl-sn-glycerol 3-phosphate in the cytosol. 1-tetradec-7-enoyl-sn-glycerol 3-phosphate O-acyltransferase (n-C14:1) (EC 2.3.1.51), encoded by WP_000965722.1 or EC182770_RS16820. MetaNetX MNXR68313.
- CTP + H+ + 1,2-ditetradec-7-enoyl-sn-glycerol 3-phosphate -> CDP-1,2-ditetradec-7-enoylglycerol + Diphosphate in the cytosol. CDP-diacylglycerol synthetase (n-C14:1) (EC 2.7.7.41), encoded by EC182770_RS03855 or WP_000922446.1. MetaNetX MNXR68649.
- CDP-1,2-ditetradec-7-enoylglycerol + H2O -> CMP + 2 H+ + 1,2-ditetradec-7-enoyl-sn-glycerol 3-phosphate in the cytosol. CDP-Diacylglycerol pyrophostatase (n-C14:1) (EC 3.6.1.26), encoded by EC182770_RS11905. MetaNetX MNXR68490.
- CDP-1,2-ditetradec-7-enoylglycerol + Glycerol 3-phosphate -> CMP + H+ + Phosphatidylglycerophosphate (ditetradec-7-enoyl, n-C14:1) in the cytosol. Phosphatidylglycerol synthase (n-C14:1) (EC 2.7.8.5), encoded by EC182770_RS10700 or WP_001160187.1 or EC182770_RS22830. MetaNetX MNXR69694.
- H2O + Phosphatidylglycerophosphate (ditetradec-7-enoyl, n-C14:1) -> Phosphatidylglycerol (ditetradec-7-enoyl, n-C14:1) + phosphate in the cytosol. phosphatidylglycerol phosphate phosphatase (n-C14:1) (EC 3.1.3.27), encoded by (WP_000154044.1 or EC182770_RS05090) or (EC182770_RS10170 or WP_001256538.1). MetaNetX MNXR94244.
- CDP-1,2-ditetradec-7-enoylglycerol + L-serine -> CMP + H+ + phosphatidylserine (ditetradec-7-enoyl, n-C14:1) in the cytosol. Phosphatidylserine syntase (n-C14:1) (EC 2.7.8.8), encoded by EC182770_RS19170. MetaNetX MNXR69814.
- H+ + phosphatidylserine (ditetradec-7-enoyl, n-C14:1) -> CO2 + phosphatidylethanolamine (ditetradec-7-enoyl, n-C14:1) in the cytosol. Phosphatidylserine decarboxylase (n-C14:1) (EC 4.1.1.65), encoded by EC182770_RS23600. MetaNetX MNXR94266.
- 1-tetradec-7-enoyl-sn-glycerol 3-phosphate + H2O -> Glycerol 3-phosphate + H+ + tetradecenoate (n-C14:1) in the cytosol. Lysophospholipase L1 (2-acylglycerophosphotidate, n-C14:1) (EC 3.1.1.5), encoded by WP_000487640.1 or EC182770_RS12370. MetaNetX MNXR69333.
- Glycerol 3-phosphate + Palmitoyl-ACP (n-C16:0ACP) -> 1-hexadecanoyl-sn-glycerol 3-phosphate + acyl carrier protein in the cytosol. glycerol-3-phosphate acyltransferase (C16:0) (EC 2.3.1.15), encoded by (EC182770_RS24290 or WP_001272796.1) or (EC182770_RS08805 and EC182770_RS16605). MetaNetX MNXR69067.
- 1-hexadecanoyl-sn-glycerol 3-phosphate + Palmitoyl-CoA (n-C16:0CoA) -> CoA + 1,2-dihexadecanoyl-sn-glycerol 3-phosphate in the cytosol. palmitoyl-1-acylglycerol-3-phosphate O-acyltransferase (EC 2.3.1.51), encoded by EC182770_RS16820 or WP_000965722.1. MetaNetX MNXR94332.
- CTP + H+ + 1,2-dihexadecanoyl-sn-glycerol 3-phosphate -> CDP-1,2-dihexadecanoylglycerol + Diphosphate in the cytosol. CDP-diacylglycerol synthetase (n-C16:0) (EC 2.7.7.41), encoded by WP_000922446.1 or EC182770_RS03855. MetaNetX MNXR82153.
- CDP-1,2-dihexadecanoylglycerol + H2O -> CMP + 2 H+ + 1,2-dihexadecanoyl-sn-glycerol 3-phosphate in the cytosol. CDP-Diacylglycerol pyrophostatase (n-C16:0) (EC 3.6.1.26), encoded by EC182770_RS11905. MetaNetX MNXR81885.
- CDP-1,2-dihexadecanoylglycerol + Glycerol 3-phosphate -> CMP + H+ + Phosphatidylglycerophosphate (dihexadecanoyl, n-C16:0) in the cytosol. Phosphatidylglycerol synthase (n-C16:0) (EC 2.7.8.5), encoded by EC182770_RS22830 or WP_001160187.1 or EC182770_RS10700. MetaNetX MNXR69695.
- H2O + Phosphatidylglycerophosphate (dihexadecanoyl, n-C16:0) -> Phosphatidylglycerol (dihexadecanoyl, n-C16:0) + phosphate in the cytosol. phosphatidylglycerol phosphate phosphatase (n-C16:0) (EC 3.1.3.27), encoded by (WP_000154044.1 or EC182770_RS05090) or (WP_001256538.1 or EC182770_RS10170). MetaNetX MNXR69683.
- CDP-1,2-dihexadecanoylglycerol + L-serine -> CMP + H+ + phosphatidylserine (dihexadecanoyl, n-C16:0) in the cytosol. Phosphatidylserine syntase (n-C16:0) (EC 2.7.8.8), encoded by EC182770_RS19170. MetaNetX MNXR69815.
- H+ + phosphatidylserine (dihexadecanoyl, n-C16:0) -> CO2 + phosphatidylethanolamine (dihexadecanoyl, n-C16:0) in the cytosol. Phosphatidylserine decarboxylase (n-C16:0) (EC 4.1.1.65), encoded by EC182770_RS23600. MetaNetX MNXR69804.
- 1-hexadecanoyl-sn-glycerol 3-phosphate + Palmitoyl-ACP (n-C16:0ACP) -> acyl carrier protein + 1,2-dihexadecanoyl-sn-glycerol 3-phosphate in the cytosol. 1-hexadecanoyl-sn-glycerol 3-phosphate O-acyltransferase (n-C16:0) (EC 2.3.1.51), encoded by EC182770_RS16820 or WP_000965722.1. MetaNetX MNXR81583.
- 1-hexadecanoyl-sn-glycerol 3-phosphate + H2O -> Glycerol 3-phosphate + H+ + Hexadecanoate (n-C16:0) in the cytosol. Lysophospholipase L1 (2-acylglycerophosphotidate, n-C16:0) (EC 3.1.1.5), encoded by WP_000487640.1 or EC182770_RS12370. MetaNetX MNXR69334.
- Glycerol 3-phosphate + cis-hexadec-9-enoyl-[acyl-carrier protein] (n-C16:1) -> 1-hexadec-9-enoyl-sn-glycerol 3-phosphate + acyl carrier protein in the cytosol. glycerol-3-phosphate acyltransferase (C16:1) (EC 2.3.1.15), encoded by (WP_001272796.1 or EC182770_RS24290) or (EC182770_RS16605 and EC182770_RS08805). MetaNetX MNXR82925.
- 1-hexadec-9-enoyl-sn-glycerol 3-phosphate + cis-hexadec-9-enoyl-[acyl-carrier protein] (n-C16:1) -> acyl carrier protein + 1,2-dihexadec-9-enoyl-sn-glycerol 3-phosphate in the cytosol. 1-hexadec-7-enoyl-sn-glycerol 3-phosphate O-acyltransferase (n-C16:1) (EC 2.3.1.51), encoded by WP_000965722.1 or EC182770_RS16820. MetaNetX MNXR81585.
- CTP + H+ + 1,2-dihexadec-9-enoyl-sn-glycerol 3-phosphate -> CDP-1,2-dihexadec-9-enoylglycerol + Diphosphate in the cytosol. CDP-diacylglycerol synthetase (n-C16:1) (EC 2.7.7.41), encoded by WP_000922446.1 or EC182770_RS03855. MetaNetX MNXR68652.
- CDP-1,2-dihexadec-9-enoylglycerol + H2O -> CMP + 2 H+ + 1,2-dihexadec-9-enoyl-sn-glycerol 3-phosphate in the cytosol. CDP-Diacylglycerol pyrophostatase (n-C16:1) (EC 3.6.1.26), encoded by EC182770_RS11905. MetaNetX MNXR68493.
- CDP-1,2-dihexadec-9-enoylglycerol + Glycerol 3-phosphate -> CMP + H+ + Phosphatidylglycerophosphate (dihexadec-9-enoyl, n-C16:1) in the cytosol. Phosphatidylglycerol synthase (n-C16:1) (EC 2.7.8.5), encoded by WP_001160187.1 or EC182770_RS10700 or EC182770_RS22830. MetaNetX MNXR69697.
- H2O + Phosphatidylglycerophosphate (dihexadec-9-enoyl, n-C16:1) -> Phosphatidylglycerol (dihexadec-9-enoyl, n-C16:1) + phosphate in the cytosol. phosphatidylglycerol phosphate phosphatase (n-C16:1) (EC 3.1.3.27), encoded by (WP_000154044.1 or EC182770_RS05090) or (EC182770_RS10170 or WP_001256538.1). MetaNetX MNXR69685.
- CDP-1,2-dihexadec-9-enoylglycerol + L-serine -> CMP + H+ + phosphatidylserine (dihexadec-9-enoyl, n-C16:1) in the cytosol. Phosphatidylserine syntase (n-C16:1) (EC 2.7.8.8), encoded by EC182770_RS19170. MetaNetX MNXR69816.
- H+ + phosphatidylserine (dihexadec-9-enoyl, n-C16:1) -> CO2 + phosphatidylethanolamine (dihexadec-9enoyl, n-C16:1) in the cytosol. Phosphatidylserine decarboxylase (n-C16:1) (EC 4.1.1.65), encoded by EC182770_RS23600. MetaNetX MNXR84036.
- 1-hexadec-9-enoyl-sn-glycerol 3-phosphate + H2O -> Glycerol 3-phosphate + H+ + Hexadecenoate (n-C16:1) in the cytosol. Lysophospholipase L1 (2-acylglycerophosphotidate, n-C16:1) (EC 3.1.1.5), encoded by WP_000487640.1 or EC182770_RS12370. MetaNetX MNXR80380.
- Glycerol 3-phosphate + Octadecanoyl-ACP (n-C18:0ACP) -> 1-octadecanoyl-sn-glycerol 3-phosphate + acyl carrier protein in the cytosol. glycerol-3-phosphate acyltransferase (C18:0) (EC 2.3.1.15), encoded by (EC182770_RS24290 or WP_001272796.1) or (EC182770_RS08805 and EC182770_RS16605). MetaNetX MNXR82926.
- 1-octadecanoyl-sn-glycerol 3-phosphate + Stearoyl-CoA (n-C18:0CoA) -> CoA + 1,2-dioctadecanoyl-sn-glycerol 3-phosphate in the cytosol. stearoyl-1-acylglycerol-3-phosphate O-acyltransferase (EC 2.3.1.51), encoded by EC182770_RS16820 or WP_000965722.1. MetaNetX MNXR94334.
- CTP + H+ + 1,2-dioctadecanoyl-sn-glycerol 3-phosphate -> CDP-1,2-dioctadecanoylglycerol + Diphosphate in the cytosol. CDP-diacylglycerol synthetase (n-C18:0) (EC 2.7.7.41), encoded by WP_000922446.1 or EC182770_RS03855. MetaNetX MNXR82154.
- CDP-1,2-dioctadecanoylglycerol + H2O -> CMP + 2 H+ + 1,2-dioctadecanoyl-sn-glycerol 3-phosphate in the cytosol. CDP-Diacylglycerol pyrophostatase (n-C18:0) (EC 3.6.1.26), encoded by EC182770_RS11905. MetaNetX MNXR81886.
- CDP-1,2-dioctadecanoylglycerol + Glycerol 3-phosphate -> CMP + H+ + Phosphatidylglycerophosphate (dioctadecanoyl, n-C18:0) in the cytosol. Phosphatidylglycerol synthase (n-C18:0) (EC 2.7.8.5), encoded by WP_001160187.1 or EC182770_RS10700 or EC182770_RS22830. MetaNetX MNXR69698.
- H2O + Phosphatidylglycerophosphate (dioctadecanoyl, n-C18:0) -> Phosphatidylglycerol (dioctadecanoyl, n-C18:0) + phosphate in the cytosol. phosphatidylglycerol phosphate phosphatase (n-C18:0) (EC 3.1.3.27), encoded by (WP_000154044.1 or EC182770_RS05090) or (EC182770_RS10170 or WP_001256538.1). MetaNetX MNXR69686.
- CDP-1,2-dioctadecanoylglycerol + L-serine -> CMP + H+ + phosphatidylserine (dioctadecanoyl, n-C18:0) in the cytosol. Phosphatidylserine syntase (n-C18:0) (EC 2.7.8.8), encoded by EC182770_RS19170. MetaNetX MNXR69817.
- H+ + phosphatidylserine (dioctadecanoyl, n-C18:0) -> CO2 + phosphatidylethanolamine (dioctadecanoyl, n-C18:0) in the cytosol. Phosphatidylserine decarboxylase (n-C18:0) (EC 4.1.1.65), encoded by EC182770_RS23600. MetaNetX MNXR69806.
- 1-octadecanoyl-sn-glycerol 3-phosphate + Octadecanoyl-ACP (n-C18:0ACP) -> acyl carrier protein + 1,2-dioctadecanoyl-sn-glycerol 3-phosphate in the cytosol. 1-octadecanoyl-sn-glycerol 3-phosphate O-acyltransferase (n-C18:0) (EC 2.3.1.51), encoded by WP_000965722.1 or EC182770_RS16820. MetaNetX MNXR81586.
- 1-octadecanoyl-sn-glycerol 3-phosphate + H2O -> Glycerol 3-phosphate + H+ + octadecanoate (n-C18:0) in the cytosol. Lysophospholipase L1 (2-acylglycerophosphotidate, n-C18:0) (EC 3.1.1.5), encoded by WP_000487640.1 or EC182770_RS12370. MetaNetX MNXR69336.
- Glycerol 3-phosphate + cis-octadec-11-enoyl-[acyl-carrier protein] (n-C18:1) -> 1-octadec-11-enoyl-sn-glycerol 3-phosphate + acyl carrier protein in the cytosol. glycerol-3-phosphate acyltransferase (C18:1) (EC 2.3.1.15), encoded by (EC182770_RS24290 or WP_001272796.1) or (EC182770_RS08805 and EC182770_RS16605). MetaNetX MNXR82928.
- 1-octadec-11-enoyl-sn-glycerol 3-phosphate + cis-octadec-11-enoyl-[acyl-carrier protein] (n-C18:1) -> acyl carrier protein + 1,2-dioctadec-11-enoyl-sn-glycerol 3-phosphate in the cytosol. 1-octadec-7-enoyl-sn-glycerol 3-phosphate O-acyltransferase (n-C18:1) (EC 2.3.1.51), encoded by WP_000965722.1 or EC182770_RS16820. MetaNetX MNXR81588.
- CTP + H+ + 1,2-dioctadec-11-enoyl-sn-glycerol 3-phosphate -> CDP-1,2-dioctadec-11-enoylglycerol + Diphosphate in the cytosol. CDP-diacylglycerol synthetase (n-C18:1) (EC 2.7.7.41), encoded by EC182770_RS03855 or WP_000922446.1. MetaNetX MNXR68654.
- CDP-1,2-dioctadec-11-enoylglycerol + H2O -> CMP + 2 H+ + 1,2-dioctadec-11-enoyl-sn-glycerol 3-phosphate in the cytosol. CDP-Diacylglycerol pyrophostatase (n-C18:1) (EC 3.6.1.26), encoded by EC182770_RS11905. MetaNetX MNXR68495.
- CDP-1,2-dioctadec-11-enoylglycerol + Glycerol 3-phosphate -> CMP + H+ + Phosphatidylglycerophosphate (dioctadec-11-enoyl, n-C18:1) in the cytosol. Phosphatidylglycerol synthase (n-C18:1) (EC 2.7.8.5), encoded by EC182770_RS22830 or WP_001160187.1 or EC182770_RS10700. MetaNetX MNXR69699.
- H2O + Phosphatidylglycerophosphate (dioctadec-11-enoyl, n-C18:1) -> Phosphatidylglycerol (dioctadec-11-enoyl, n-C18:1) + phosphate in the cytosol. phosphatidylglycerol phosphate phosphatase (n-C18:1) (EC 3.1.3.27), encoded by (EC182770_RS05090 or WP_000154044.1) or (EC182770_RS10170 or WP_001256538.1). MetaNetX MNXR69687.
- CDP-1,2-dioctadec-11-enoylglycerol + L-serine -> CMP + H+ + phosphatidylserine (dioctadec-11-enoyl, n-C18:1) in the cytosol. Phosphatidylserine syntase (n-C18:1) (EC 2.7.8.8), encoded by EC182770_RS19170. MetaNetX MNXR69818.
- H+ + phosphatidylserine (dioctadec-11-enoyl, n-C18:1) -> CO2 + phosphatidylethanolamine (dioctadec-11-enoyl, n-C18:1) in the cytosol. Phosphatidylserine decarboxylase (n-C18:1) (EC 4.1.1.65), encoded by EC182770_RS23600. MetaNetX MNXR69807.
- 1-octadec-11-enoyl-sn-glycerol 3-phosphate + H2O -> Glycerol 3-phosphate + H+ + octadecenoate (n-C18:1) in the cytosol. Lysophospholipase L1 (2-acylglycerophosphotidate, n-C18:1) (EC 3.1.1.5), encoded by WP_000487640.1 or EC182770_RS12370. MetaNetX MNXR69337.
- fa4coa,Anteiso-C15:0 CoA Anteisopentadecanoyl-CoA + Glycerol 3-phosphate + H+ -> 1-anteisopentadecanoyl-sn-glycerol 3-phosphate (12-methyl-tetradecanoyl, anteiso-C15) + CoA in the cytosol. anteisopentadecanoyl-glycerol-3-phosphate O-acyltransferase (EC 2.3.1.15), encoded by (EC182770_RS24290 or WP_001272796.1) or (EC182770_RS08805 and EC182770_RS16605). MetaNetX MNXR28666.
- 1-anteisopentadecanoyl-sn-glycerol 3-phosphate (12-methyl-tetradecanoyl, anteiso-C15) + fa4coa,Anteiso-C15:0 CoA Anteisopentadecanoyl-CoA -> CoA + H+ + 1,2-dianteisopentadecanoyl-sn-glycerol 3-phosphate (12-methyl-tetradecanoyl, anteiso-C15) in the cytosol. anteisopentadecanoyl-1-acylglycerol-3-phosphate O-acyltransferase (EC 2.3.1.51), encoded by EC182770_RS16820 or WP_000965722.1. MetaNetX MNXR28675.
- CTP + H+ + 1,2-dianteisopentadecanoyl-sn-glycerol 3-phosphate (12-methyl-tetradecanoyl, anteiso-C15) -> CDP-1,2-dianteisopentadecanoylglycerol (12-methyl-tetradecanoyl, anteiso-C15) + Diphosphate in the cytosol. anteisopentadecanoyl-phosphatidate cytidylyltransferase (EC 2.7.7.41), encoded by EC182770_RS03855 or WP_000922446.1. MetaNetX MNXR80505.
- CDP-1,2-dianteisopentadecanoylglycerol (12-methyl-tetradecanoyl, anteiso-C15) + Glycerol 3-phosphate -> CMP + H+ + Phosphatidylglycerophosphate (12-methyl-tetradecanoyl, anteiso-C15) in the cytosol. anteisopentadecanoyl-CDPdiacylglycerolsn-glycerol-3-phosphate 3-phosphatidyltransferase (EC 2.7.8.5), encoded by EC182770_RS10700 or WP_001160187.1 or EC182770_RS22830. MetaNetX MNXR28720.
- H2O + Phosphatidylglycerophosphate (12-methyl-tetradecanoyl, anteiso-C15) -> Phosphatidylglycerol (12-methyl-tetradecanoyl, anteiso-C15) + phosphate in the cytosol. anteisopentadecanoyl-Phosphatidylglycerophosphate phosphohydrolase (EC 3.1.3.27), encoded by (WP_000154044.1 or EC182770_RS05090) or (EC182770_RS10170 or WP_001256538.1). MetaNetX MNXR28726.
- CDP-1,2-dianteisopentadecanoylglycerol (12-methyl-tetradecanoyl, anteiso-C15) + L-serine -> CMP + H+ + Phosphatidylserine (12-methyl-tetradecanoyl, anteiso-C15) in the cytosol. anteisopentadecanoyl-CDPdiacylglycerol-serine O-phosphatidyltransferase (EC 2.7.8.8), encoded by EC182770_RS19170. MetaNetX MNXR28687.
- H+ + Phosphatidylserine (12-methyl-tetradecanoyl, anteiso-C15) -> CO2 + Phosphatidylethanolamine (12-methyl-tetradecanoyl, anteiso-C15) in the cytosol. anteisopentadecanoyl-phosphatidylserine decarboxylase (EC 4.1.1.65), encoded by EC182770_RS23600. MetaNetX MNXR28693.
- fa12coa,Anteiso-C17:0 CoA Anteisoheptadecanoyl-CoA + Glycerol 3-phosphate -> 1-anteisoheptadecanoyl-sn-glycerol 3-phosphate (14-methyl-hexadecanoyl, anteiso-C17) + CoA in the cytosol. anteisoheptadecanoyl-glycerol-3-phosphate O-acyltransferase (EC 2.3.1.15), encoded by (WP_001272796.1 or EC182770_RS24290) or (EC182770_RS16605 and EC182770_RS08805). MetaNetX MNXR28663.
- 1-anteisoheptadecanoyl-sn-glycerol 3-phosphate (14-methyl-hexadecanoyl, anteiso-C17) + fa12coa,Anteiso-C17:0 CoA Anteisoheptadecanoyl-CoA -> CoA + 1,2-dianteisoheptadecanoyl-sn-glycerol 3-phosphate (14-methyl-hexadecanoyl, anteiso-C17) in the cytosol. anteisoheptadecanoyl-1-acylglycerol-3-phosphate O-acyltransferase (EC 2.3.1.51), encoded by EC182770_RS16820 or WP_000965722.1. MetaNetX MNXR28671.
- CTP + H+ + 1,2-dianteisoheptadecanoyl-sn-glycerol 3-phosphate (14-methyl-hexadecanoyl, anteiso-C17) -> CDP-1,2-dianteisoheptadecanoylglycerol (14-methyl-hexadecanoyl, anteiso-C17) + Diphosphate in the cytosol. anteisoheptadecanoyl-phosphatidate cytidylyltransferase (EC 2.7.7.41), encoded by WP_000922446.1 or EC182770_RS03855. MetaNetX MNXR80502.
- CDP-1,2-dianteisoheptadecanoylglycerol (14-methyl-hexadecanoyl, anteiso-C17) + Glycerol 3-phosphate -> CMP + H+ + Phosphatidylglycerophosphate (14-methyl-hexadecanoyl, anteiso-C17) in the cytosol. anteisoheptadecanoyl-CDPdiacylglycerolsn-glycerol-3-phosphate 3-phosphatidyltransferase (EC 2.7.8.5), encoded by WP_001160187.1 or EC182770_RS10700 or EC182770_RS22830. MetaNetX MNXR28717.
- H2O + Phosphatidylglycerophosphate (14-methyl-hexadecanoyl, anteiso-C17) -> Phosphatidylglycerol (14-methyl-hexadecanoyl, anteiso-C17) + phosphate in the cytosol. anteisoheptadecanoyl-Phosphatidylglycerophosphate phosphohydrolase (EC 3.1.3.27), encoded by (WP_000154044.1 or EC182770_RS05090) or (EC182770_RS10170 or WP_001256538.1). MetaNetX MNXR28723.
- CDP-1,2-dianteisoheptadecanoylglycerol (14-methyl-hexadecanoyl, anteiso-C17) + L-serine -> CMP + H+ + Phosphatidylserine (14-methyl-hexadecanoyl, anteiso-C17) in the cytosol. anteisoheptadecanoyl-CDPdiacylglycerol-serine O-phosphatidyltransferase (EC 2.7.8.8), encoded by EC182770_RS19170. MetaNetX MNXR28684.